One subsystem of Path2Models BMID000000140621, a genome-scale metabolic model of Azorhizobium caulinodans (strain ATCC 43989 / DSM 5975 / ORS 571): 34 reactions and 52 genes.
The model assigns no subsystems; reactions are grouped by the KEGG pathway of their KEGG reaction, so a group may be only a fragment of its pathway. Arrows are two-way because the pipeline did not curate directions.

- H2O + crotonoyl-CoA(4-) <-> (S)-3-hydroxybutanoyl-CoA(4-) in the intracellular. (S)-3-Hydroxybutanoyl-CoA hydro-lyase (EC 4.2.1.-, 4.2.1.116, 4.2.1.17, 4.2.1.55), encoded by AZC_0802 or AZC_1544 or MetaCyc_GJF3_189_MONOMER or MetaCyc_GJF3_811_MONOMER or MetaCyc_GJF3_946_MONOMER or MetaCyc_GJF3_1549_MONOMER or MetaCyc_GJF3_1562_MONOMER or MetaCyc_GJF3_1832_MONOMER or MetaCyc_GJF3_2214_MONOMER or MetaCyc_GJF3_2450_MONOMER or MetaCyc_GJF3_2531_MONOMER or MetaCyc_GJF3_2901_MONOMER or MetaCyc_GJF3_2908_MONOMER or MetaCyc_GJF3_3225_MONOMER or MetaCyc_GJF3_4657_MONOMER.
- H(+) + NADH(2-) + acetoacetyl-CoA(4-) <-> (S)-3-hydroxybutanoyl-CoA(4-) + NAD(+) in the intracellular. (S)-3-Hydroxybutanoyl-CoA:NAD+ oxidoreductase (EC 1.1.1.157, 1.1.1.211, 1.1.1.35), encoded by AZC_2873 or AZC_2973 or AZC_3212 or AZC_4664.
- H(+) + NADH(2-) + 3-oxohexanoyl-CoA <-> (S)-3-hydroxyhexanoyl-CoA + NAD(+) in the intracellular. (S)-hydroxyhexanoyl-CoA:NAD+ oxidoreductase (EC 1.1.1.211, 1.1.1.35), encoded by AZC_2873 or AZC_2973.
- H2O + trans-hex-2-enoyl-CoA <-> (S)-3-hydroxyhexanoyl-CoA in the intracellular. (S)-Hydroxyhexanoyl-CoA hydro-lyase (EC 4.2.1.-, 4.2.1.17, 4.2.1.74), encoded by AZC_0802 or AZC_1544.
- H(+) + NADH(2-) + 3-oxooctanoyl-CoA <-> (S)-3-hydroxyoctanoyl-CoA + NAD(+) in the intracellular. (S)-hydroxyoctanoyl-CoA:NAD+ oxidoreductase (EC 1.1.1.211, 1.1.1.35), encoded by AZC_2873 or AZC_2973.
- H2O + trans-oct-2-enoyl-CoA <-> (S)-3-hydroxyoctanoyl-CoA in the intracellular. (S)-Hydroxyoctanoyl-CoA hydro-lyase (EC 4.2.1.17, 4.2.1.74), encoded by AZC_0802 or AZC_1544.
- H(+) + NADH(2-) + 3-oxodecanoyl-CoA <-> (S)-3-hydroxydecanoyl-CoA + NAD(+) in the intracellular. (S)-hydroxydecanoyl-CoA:NAD+ oxidoreductase (EC 1.1.1.211, 1.1.1.35), encoded by AZC_2873 or AZC_2973.
- H2O + trans-dec-2-enoyl-CoA <-> (S)-3-hydroxydecanoyl-CoA in the intracellular. (S)-Hydroxydecanoyl-CoA hydro-lyase (EC 4.2.1.17, 4.2.1.74), encoded by AZC_0802 or AZC_1544 or MetaCyc_GJF3_189_MONOMER or MetaCyc_GJF3_811_MONOMER or MetaCyc_GJF3_946_MONOMER or MetaCyc_GJF3_1549_MONOMER or MetaCyc_GJF3_1562_MONOMER or MetaCyc_GJF3_1832_MONOMER or MetaCyc_GJF3_2214_MONOMER or MetaCyc_GJF3_2450_MONOMER or MetaCyc_GJF3_2531_MONOMER or MetaCyc_GJF3_2901_MONOMER or MetaCyc_GJF3_2908_MONOMER or MetaCyc_GJF3_3225_MONOMER or MetaCyc_GJF3_4657_MONOMER.
- H(+) + NADH(2-) + 3-oxolauroyl-CoA <-> (S)-3-hydroxylauroyl-CoA + NAD(+) in the intracellular. (S)-3-hydroxydodecanoyl-CoA:NAD+ oxidoreductase (EC 1.1.1.211, 1.1.1.35), encoded by AZC_2873 or AZC_2973.
- H2O + trans-dodec-2-enoyl-CoA(4-) <-> (S)-3-hydroxylauroyl-CoA in the intracellular. (S)-3-Hydroxydodecanoyl-CoA hydro-lyase (EC 4.2.1.17, 4.2.1.74), encoded by AZC_0802 or AZC_1544.
- H(+) + NADH(2-) + aldehyde <-> NAD(+) + a primary alcohol in the intracellular. primary_alcohol:NAD+ oxidoreductase (EC 1.1.1.1, 1.1.1.71), encoded by AZC_0105 or AZC_0320 or MetaCyc_GJF3_323_MONOMER or MetaCyc_GJF3_763_MONOMER or MetaCyc_GJF3_775_MONOMER or MetaCyc_GJF3_2438_MONOMER.
- H(+) + NADH(2-) + 3-oxotetradecanoyl-CoA <-> (S)-3-hydroxytetradecanoyl-CoA + NAD(+) in the intracellular. (S)-3-Hydroxytetradecanoyl-CoA:NAD+ oxidoreductase (EC 1.1.1.211, 1.1.1.35), encoded by AZC_2873 or AZC_2973.
- H2O + trans-tetradec-2-enoyl-CoA <-> (S)-3-hydroxytetradecanoyl-CoA in the intracellular. (S)-3-Hydroxytetradecanoyl-CoA hydro-lyase (EC 4.2.1.17, 4.2.1.74), encoded by AZC_0802 or AZC_1544.
- H2O + aldehyde + NAD(+) <-> 2 H(+) + NADH(2-) + fatty acid anion in the intracellular. Aldehyde:NAD+ oxidoreductase (EC 1.2.1.3, 1.2.1.5), encoded by AZC_1789 or AZC_1917 or AZC_2036 or AZC_2637 or AZC_4177 or MetaCyc_GJF3_774_MONOMER or MetaCyc_GJF3_1813_MONOMER or MetaCyc_GJF3_1942_MONOMER or MetaCyc_GJF3_2062_MONOMER or MetaCyc_GJF3_2668_MONOMER or MetaCyc_GJF3_4226_MONOMER.
- 2-hydroxy fatty acid + H2O + an oxidized flavoprotein <-> a reduced flavoprotein + dioxygen + fatty acid anion in the intracellular. Fatty acid,reduced-flaboprotein:oxygen oxidoreductase (RH-hydroxylating or -epoxidizing) (EC 1.14.14.1), encoded by AZC_3520.
- H2O + aldehyde + an oxidized electron acceptor <-> H(+) + AH2 + fatty acid anion in the intracellular. aldehyde:acceptor oxidoreductase (EC 1.2.99.3, 1.2.99.6, 1.2.99.7), encoded by MetaCyc_GJF3_1408_MONOMER.
- H(+) + NADH(2-) + 3-oxopalmitoyl-CoA(4-) <-> NAD(+) + (S)-3-hydroxypalmitoyl-CoA in the intracellular. (S)-3-Hydroxyhexadecanoyl-CoA:NAD+ oxidoreductase (EC 1.1.1.211, 1.1.1.35), encoded by AZC_2873 or AZC_2973.
- H2O + (E)-hexadec-2-enoyl-CoA <-> (S)-3-hydroxypalmitoyl-CoA in the intracellular. (S)-3-Hydroxyhexadecanoyl-CoA hydro-lyase (EC 4.2.1.17, 4.2.1.74), encoded by AZC_0802 or AZC_1544.
- H(+) + crotonoyl-CoA(4-) + FADH2 <-> H(+) + butanoyl-CoA + FAD in the intracellular. Butanoyl-CoA:oxygen 2-oxidoreductase (EC 1.3.3.6, 1.3.8.1, 1.3.8.7, 1.3.99.-, 1.3.99.2, 1.3.99.3), encoded by AZC_3187 or AZC_4426.
- CoA + 3-oxohexanoyl-CoA <-> acetyl-CoA(4-) + butanoyl-CoA in the intracellular. butanoyl-CoA:acetyl-CoA C-butanoyltransferase (EC 2.3.1.155, 2.3.1.16, 2.3.1.9), encoded by AZC_0306 or AZC_2875 or AZC_3903 or AZC_4535 or AZC_2972.
- CoA + 3-oxooctanoyl-CoA <-> acetyl-CoA(4-) + hexanoyl-CoA in the intracellular. Hexanoyl-CoA:acetyl-CoA C-acyltransferase (EC 2.3.1.155, 2.3.1.16, 2.3.1.9), encoded by AZC_2972.
- CoA + 3-oxodecanoyl-CoA <-> acetyl-CoA(4-) + octanoyl-CoA(4-) in the intracellular. Octanoyl-CoA:acetyl-CoA C-acyltransferase (EC 2.3.1.155, 2.3.1.16, 2.3.1.9), encoded by AZC_2972.
- CoA + 3-oxolauroyl-CoA <-> acetyl-CoA(4-) + decanoyl-CoA in the intracellular. Decanoyl-CoA:acetyl-CoA C-acyltransferase (EC 2.3.1.155, 2.3.1.16, 2.3.1.9), encoded by AZC_2972.
- CoA + 3-oxotetradecanoyl-CoA <-> acetyl-CoA(4-) + lauroyl-CoA(4-) in the intracellular. Lauroyl-CoA:acetyl-CoA C-acyltransferase (EC 2.3.1.155, 2.3.1.16, 2.3.1.9), encoded by AZC_2972.
- CoA + 3-oxopalmitoyl-CoA(4-) <-> acetyl-CoA(4-) + myristoyl-CoA(4-) in the intracellular. myristoyl-CoA:acetylCoA C-myristoyltransferase (EC 2.3.1.155, 2.3.1.16, 2.3.1.9), encoded by AZC_2972.
- CoA + acetoacetyl-CoA(4-) <-> 2 acetyl-CoA(4-) in the intracellular. Acetyl-CoA:acetyl-CoA C-acetyltransferase (EC 2.3.1.16, 2.3.1.9), encoded by AZC_0306 or AZC_2875 or AZC_3903 or AZC_4535.
- H(+) + myristoyl-CoA(4-) + FAD <-> H(+) + FADH2 + trans-tetradec-2-enoyl-CoA in the intracellular. Tetradecanoyl-CoA:(acceptor) 2,3-oxidoreductase (EC 1.3.3.6, 1.3.8.7, 1.3.8.8, 1.3.8.9, 1.3.99.-, 1.3.99.13, 1.3.99.3), encoded by AZC_3187 or AZC_4426.
- H(+) + lauroyl-CoA(4-) + FAD <-> H(+) + FADH2 + trans-dodec-2-enoyl-CoA(4-) in the intracellular. Lauroyl-CoA:(acceptor) 2,3-oxidoreductase (EC 1.3.3.6, 1.3.8.7, 1.3.8.8, 1.3.99.-, 1.3.99.13, 1.3.99.3), encoded by AZC_3187 or AZC_4426.
- H(+) + FADH2 + trans-dec-2-enoyl-CoA <-> H(+) + decanoyl-CoA + FAD in the intracellular. Decanoyl-CoA:(acceptor) 2,3-oxidoreductase (EC 1.3.3.6, 1.3.8.7, 1.3.8.8, 1.3.99.-, 1.3.99.13, 1.3.99.3), encoded by AZC_3187 or AZC_4426.
- H(+) + octanoyl-CoA(4-) + FAD <-> H(+) + FADH2 + trans-oct-2-enoyl-CoA in the intracellular. Octanoyl-CoA:oxygen 2-oxidoreductase (EC 1.3.3.6, 1.3.8.7, 1.3.8.8, 1.3.99.-, 1.3.99.13, 1.3.99.3), encoded by AZC_3187 or AZC_4426.
- H(+) + FADH2 + trans-hex-2-enoyl-CoA <-> H(+) + hexanoyl-CoA + FAD in the intracellular. Hexanoyl-CoA:(acceptor) 2,3-oxidoreductase (EC 1.3.3.6, 1.3.8.1, 1.3.8.7, 1.3.8.8, 1.3.99.-, 1.3.99.13, 1.3.99.2, 1.3.99.3), encoded by AZC_3187 or AZC_4426.
- H(+) + CO(2) + crotonoyl-CoA(4-) + FADH2 <-> 2 H(+) + glutaryl-CoA(5-) + FAD in the intracellular. Glutaryl-CoA:(acceptor) 2,3-oxidoreductase (decarboxylating) (EC 1.3.8.6, 1.3.99.7), encoded by AZC_3558.
- H(+) + palmitoyl-CoA + FAD <-> H(+) + FADH2 + (E)-hexadec-2-enoyl-CoA in the intracellular. Palmitoyl-CoA:oxygen 2-oxidoreductase (EC 1.3.3.6, 1.3.8.7, 1.3.8.8, 1.3.8.9, 1.3.99.-, 1.3.99.13, 1.3.99.3), encoded by AZC_3187 or AZC_4426.
- diphosphate(3-) + AMP + palmitoyl-CoA <-> palmitate + CoA + ATP in the intracellular. Palmitate:CoA ligase (AMP-forming) (EC 6.2.1.12, 6.2.1.3), encoded by AZC_2874 or AZC_2969 or AZC_4588 or MetaCyc_GJF3_552_MONOMER or MetaCyc_GJF3_3005_MONOMER or MetaCyc_GJF3_4601_MONOMER.

Genes: AZC_2873, AZC_2973, AZC_3212, AZC_4664, AZC_0802, AZC_1544, MetaCyc_GJF3_189_MONOMER, MetaCyc_GJF3_811_MONOMER, MetaCyc_GJF3_946_MONOMER, MetaCyc_GJF3_1549_MONOMER, MetaCyc_GJF3_1562_MONOMER, MetaCyc_GJF3_1832_MONOMER, MetaCyc_GJF3_2214_MONOMER, MetaCyc_GJF3_2450_MONOMER, MetaCyc_GJF3_2531_MONOMER, MetaCyc_GJF3_2901_MONOMER, MetaCyc_GJF3_2908_MONOMER, MetaCyc_GJF3_3225_MONOMER, MetaCyc_GJF3_4657_MONOMER, AZC_3187, AZC_4426, AZC_0306, AZC_2875, AZC_3903, AZC_4535, AZC_2972, AZC_0105, AZC_0320, MetaCyc_GJF3_323_MONOMER, MetaCyc_GJF3_763_MONOMER, MetaCyc_GJF3_775_MONOMER, MetaCyc_GJF3_2438_MONOMER, AZC_3558, AZC_1789, AZC_1917, AZC_2036, AZC_2637, AZC_4177, MetaCyc_GJF3_774_MONOMER, MetaCyc_GJF3_1813_MONOMER, MetaCyc_GJF3_1942_MONOMER, MetaCyc_GJF3_2062_MONOMER, MetaCyc_GJF3_2668_MONOMER, MetaCyc_GJF3_4226_MONOMER, AZC_3520, AZC_2874, AZC_2969, AZC_4588, MetaCyc_GJF3_552_MONOMER, MetaCyc_GJF3_3005_MONOMER, MetaCyc_GJF3_4601_MONOMER, MetaCyc_GJF3_1408_MONOMER

Subsystem: Fatty acid degradation